Nucleotide metabolism - Hujiaoplasma nucleasis
KEGG pathway tbk01232
Organism: Hujiaoplasma nucleasis (Prokaryotes > Bacteria > Mycoplasmatota > Hujiaoplasma)
Genes are placed on KEGG's reference pathway by orthology. The organism may not use every step.
Class: Pathway map

## Pyrimidine deoxyribonucleotide biosynthesis, UDP => dTTP (module M00938, partly present)
1) UDP <=> dUDP. dUDP + Thioredoxin disulfide + H2O <=> Thioredoxin + UDP (R02018, EC 1.17.4.1). Catalysed by ribonucleoside-diphosphate reductase alpha chain: HF295_04770.
2) dUDP <=> dUTP. Reaction R02331. No gene is listed for this step.
3) dUTP => dUMP. dUTP + H2O <=> dUMP + Diphosphate (R02100, EC 3.6.1.23). Catalysed by dUTP diphosphatase: dut (HF295_05025).
4) dUMP => dTMP. dUMP + 5,10-Methylenetetrahydrofolate <=> Dihydrofolate + dTMP (R02101, EC 2.1.1.45). Catalysed by thymidylate synthase: HF295_01745.
5) dTMP => dTDP. ATP + dTMP <=> ADP + dTDP (R02094, EC 2.7.4.9). Catalysed by dTMP kinase: HF295_05440.
6) dTDP <=> dTTP. Reaction R02093. No gene is listed for this step.

## Adenine ribonucleotide biosynthesis, IMP => ADP,ATP (module M00049, partly present)
1) IMP => N6-(1,2-Dicarboxyethyl)-AMP. GTP + IMP + L-Aspartate <=> GDP + Orthophosphate + N6-(1,2-Dicarboxyethyl)-AMP (R01135, EC 6.3.4.4). Catalysed by adenylosuccinate synthase: HF295_07930.
2) N6-(1,2-Dicarboxyethyl)-AMP => AMP. N6-(1,2-Dicarboxyethyl)-AMP <=> Fumarate + AMP (R01083, EC 4.3.2.2). Catalysed by adenylosuccinate lyase: HF295_07935.
3) AMP <=> ADP. ATP + AMP <=> 2 ADP (R00127, EC 2.7.4.3). Catalysed by adenylate kinase: HF295_05515.
4) ADP <=> ATP. Reaction R00331. No gene is listed for this step.

## Pyrimidine ribonucleotide biosynthesis, UMP => UDP/UTP,CDP/CTP (module M00052, partly present)
1) UMP <=> UDP. ATP + UMP <=> ADP + UDP (R00158, EC 2.7.4.22). Catalysed by uridylate kinase: HF295_05010.
2) UDP <=> UTP. Reaction R00156. No gene is listed for this step.
3) UTP => CTP. ATP + UTP + Ammonia <=> ADP + Orthophosphate + CTP (R00571, EC 6.3.4.2). Catalysed by CTP synthase: HF295_08225. Alternatively: ATP + UTP + L-Glutamine + H2O <=> ADP + Orthophosphate + CTP + L-Glutamate (R00573, EC 6.3.4.2). Catalysed by CTP synthase: HF295_08225.
4) CTP <=> CDP. Reaction R00570. No gene is listed for this step.

## Guanine ribonucleotide degradation, GMP => Urate (module M00959, partly present)
1) GMP => Guanosine. GMP + H2O <=> Guanosine + Orthophosphate (R01227, EC 3.1.3.5). Catalysed by 5'/3'-nucleotidase: surE (HF295_01625).
2) Guanosine <=> Guanine. Guanosine + Orthophosphate <=> Guanine + alpha-D-Ribose 1-phosphate (R02147, EC 2.4.2.1). Catalysed by purine-nucleoside phosphorylase: deoD (HF295_01665).
3) Guanine => Xanthine. Reaction R01676. No gene is listed for this step.
4) Xanthine => Urate. Reaction R02103 or R02107. No gene is listed for this step.

## Further reactions
- ADP => dADP. dADP + Thioredoxin disulfide + H2O <=> Thioredoxin + ADP (R02017, EC 1.17.4.1). Catalysed by ribonucleoside-diphosphate reductase alpha chain: HF295_04770.
- GDP => dGDP. dGDP + Thioredoxin disulfide + H2O <=> GDP + Thioredoxin (R02019, EC 1.17.4.1). Catalysed by ribonucleoside-diphosphate reductase alpha chain: HF295_04770.
- CDP => dCDP. dCDP + Thioredoxin disulfide + H2O <=> Thioredoxin + CDP (R02024, EC 1.17.4.1). Catalysed by ribonucleoside-diphosphate reductase alpha chain: HF295_04770.
- IMP => Inosine. IMP + H2O <=> Inosine + Orthophosphate (R01126, EC 3.1.3.5). Catalysed by 5'/3'-nucleotidase: surE.
- AMP => Adenosine. AMP + H2O <=> Adenosine + Orthophosphate (R00183, EC 3.1.3.5). Catalysed by 5'/3'-nucleotidase: surE.
- Inosine <=> Hypoxanthine. Inosine + Orthophosphate <=> Hypoxanthine + alpha-D-Ribose 1-phosphate (R01863, EC 2.4.2.1). Catalysed by purine-nucleoside phosphorylase: deoD.
- GMP <=> GDP. ATP + GMP <=> ADP + GDP (R00332, EC 2.7.4.8). Catalysed by guanylate kinase: gmk (HF295_00200), HF295_08535.
- Adenine <=> AMP. AMP + Diphosphate <=> Adenine + 5-Phospho-alpha-D-ribose 1-diphosphate (R00190, EC 2.4.2.7). Catalysed by adenine phosphoribosyltransferase: HF295_01400.
- Adenine => Hypoxanthine. Adenine + H2O <=> Hypoxanthine + Ammonia (R01244, EC 3.5.4.2). Catalysed by adenine deaminase: ade (HF295_00980).
- Hypoxanthine => IMP. IMP + Diphosphate <=> Hypoxanthine + 5-Phospho-alpha-D-ribose 1-diphosphate (R01132, EC 2.4.2.8). Catalysed by hypoxanthine phosphoribosyltransferase: hpt (HF295_08220).
- Deoxyguanosine => dGMP. ATP + Deoxyguanosine <=> ADP + dGMP (R01967, EC 2.7.1.113). Catalysed by deoxyguanosine kinase: HF295_07805.
- dGMP => Deoxyguanosine. dGMP + H2O <=> Deoxyguanosine + Orthophosphate (R01968, EC 3.1.3.5). Catalysed by 5'/3'-nucleotidase: surE.
- Deoxyguanosine <=> Guanine. Deoxyguanosine + Orthophosphate <=> Guanine + 2-Deoxy-D-ribose 1-phosphate (R01969, EC 2.4.2.1). Catalysed by purine-nucleoside phosphorylase: deoD.
- Guanine => GMP. GMP + Diphosphate <=> Guanine + 5-Phospho-alpha-D-ribose 1-diphosphate (R01229, EC 2.4.2.8). Catalysed by hypoxanthine phosphoribosyltransferase: hpt.
- dGMP <=> dGDP. ATP + dGMP <=> ADP + dGDP (R02090, EC 2.7.4.8). Catalysed by guanylate kinase: gmk, HF295_08535.
- Uracil => UMP. UMP + Diphosphate <=> Uracil + 5-Phospho-alpha-D-ribose 1-diphosphate (R00966, EC 2.4.2.9). Catalysed by uracil phosphoribosyltransferase: upp (HF295_05080).
- UMP => Uridine. UMP + H2O <=> Uridine + Orthophosphate (R00963, EC 3.1.3.5). Catalysed by 5'/3'-nucleotidase: surE.
- Uridine => UMP. ATP + Uridine <=> ADP + UMP (R00964, EC 2.7.1.48). Catalysed by uridine kinase: HF295_02020, udk (HF295_02920).
- Uridine => UMP. GTP + Uridine <=> GDP + UMP (R00968, EC 2.7.1.48). Catalysed by uridine kinase: HF295_02020, udk.
- Uridine => Uracil. Uridine + H2O <=> Uracil + D-Ribose (R01080, EC 3.2.2.8). Catalysed by ribosylpyrimidine nucleosidase: HF295_08070.
- Uridine <=> Uracil. Uridine + Orthophosphate <=> Uracil + alpha-D-Ribose 1-phosphate (R01876, EC 2.4.2.2). Catalysed by pyrimidine-nucleoside phosphorylase: HF295_01815.
- CMP => Cytidine. CMP + H2O <=> Cytidine + Orthophosphate (R00511, EC 3.1.3.5). Catalysed by 5'/3'-nucleotidase: surE.
- Cytidine => CMP. ATP + Cytidine <=> ADP + CMP (R00513, EC 2.7.1.48). Catalysed by uridine kinase: HF295_02020, udk.
- CMP <=> CDP. ATP + CMP <=> ADP + CDP (R00512, EC 2.7.4.25). Catalysed by CMP/dCMP kinase: HF295_02305.
- Cytidine => CMP. GTP + Cytidine <=> GDP + CMP (R00517, EC 2.7.1.48). Catalysed by uridine kinase: HF295_02020, udk.
- Cytidine => Uridine. Cytidine + H2O <=> Uridine + Ammonia (R01878, EC 3.5.4.5). Catalysed by cytidine deaminase: cdd (HF295_01305).
- Cytidine => Cytosine. Cytidine + H2O <=> Cytosine + D-Ribose (R02137, EC 3.2.2.8). Catalysed by ribosylpyrimidine nucleosidase: HF295_08070.
- Cytidine <=> Cytosine. Cytidine + Orthophosphate <=> Cytosine + alpha-D-Ribose 1-phosphate (R02296, EC 2.4.2.2). Catalysed by pyrimidine-nucleoside phosphorylase: HF295_01815.
- dCMP => dUMP. dCMP + H2O <=> dUMP + Ammonia (R01663, EC 3.5.4.12). Catalysed by dCMP deaminase: HF295_01445.
- dUMP => dUDP. ATP + dUMP <=> ADP + dUDP (R02098, EC 2.7.4.9). Catalysed by dTMP kinase: HF295_05440.
- dUMP => Deoxyuridine. dUMP + H2O <=> Deoxyuridine + Orthophosphate (R02102, EC 3.1.3.5). Catalysed by 5'/3'-nucleotidase: surE.
- Deoxyuridine => dUMP. ATP + Deoxyuridine <=> ADP + dUMP (R02099, EC 2.7.1.21). Catalysed by thymidine kinase: HF295_05865.
- dCMP => Deoxycytidine. dCMP + H2O <=> Deoxycytidine + Orthophosphate (R01664, EC 3.1.3.5). Catalysed by 5'/3'-nucleotidase: surE.
- dCMP <=> dCDP. ATP + dCMP <=> ADP + dCDP (R01665, EC 2.7.4.25). Catalysed by CMP/dCMP kinase: HF295_02305.
- Deoxycytidine => Deoxyuridine. Deoxycytidine + H2O <=> Deoxyuridine + Ammonia (R02485, EC 3.5.4.5). Catalysed by cytidine deaminase: cdd.
- dTMP => Thymidine. dTMP + H2O <=> Thymidine + Orthophosphate (R01569, EC 3.1.3.5). Catalysed by 5'/3'-nucleotidase: surE.
- Thymidine => dTMP. ATP + Thymidine <=> ADP + dTMP (R01567, EC 2.7.1.21). Catalysed by thymidine kinase: HF295_05865.
- Thymidine <=> Thymine. Thymidine + Orthophosphate <=> Thymine + 2-Deoxy-D-ribose 1-phosphate (R01570, EC 2.4.2.2). Catalysed by pyrimidine-nucleoside phosphorylase: HF295_01815.
- dTTP => dTMP. dTTP + H2O <=> dTMP + Diphosphate (R11323, EC 3.6.1.-). Catalysed by nucleoside triphosphate pyrophosphatase: maf (HF295_05880).
- Adenosine <=> Adenine. Adenosine + Orthophosphate <=> Adenine + alpha-D-Ribose 1-phosphate (R01561, EC 2.4.2.1). Catalysed by purine-nucleoside phosphorylase: deoD.
- Xanthine => Xanthosine 5'-phosphate. Xanthosine 5'-phosphate + Diphosphate <=> Xanthine + 5-Phospho-alpha-D-ribose 1-diphosphate (R02142, EC 2.4.2.8). Catalysed by hypoxanthine phosphoribosyltransferase: hpt.
- Xanthosine 5'-phosphate => Xanthosine. Xanthosine 5'-phosphate + H2O <=> Xanthosine + Orthophosphate (R02719, EC 3.1.3.5). Catalysed by 5'/3'-nucleotidase: surE.
- Xanthosine <=> Xanthine. Xanthosine + Orthophosphate <=> Xanthine + alpha-D-Ribose 1-phosphate (R02297, EC 2.4.2.1). Catalysed by purine-nucleoside phosphorylase: deoD.
- UTP => UMP. UTP + H2O <=> UMP + Diphosphate (R00662, EC 3.6.1.-). Catalysed by nucleoside triphosphate pyrophosphatase: maf.
- CTP => CMP. CTP + H2O <=> CMP + Diphosphate (R00515, EC 3.6.1.-). Catalysed by nucleoside triphosphate pyrophosphatase: maf.
- XTP => Xanthosine 5'-phosphate. XTP + H2O <=> Xanthosine 5'-phosphate + Diphosphate (R02720, EC 3.6.1.66). Catalysed by XTP/dITP diphosphohydrolase: rdgB (HF295_02240).
- dITP => 2'-Deoxyinosine 5'-phosphate. dITP + H2O <=> 2'-Deoxyinosine 5'-phosphate + Diphosphate (R03531, EC 3.6.1.66). Catalysed by XTP/dITP diphosphohydrolase: rdgB.
- 2'-Deoxyinosine 5'-phosphate => Deoxyinosine. 2'-Deoxyinosine 5'-phosphate + H2O <=> Deoxyinosine + Orthophosphate (R12958, EC 3.1.3.5). Catalysed by 5'/3'-nucleotidase: surE.
- Deoxyinosine <=> Hypoxanthine. Deoxyinosine + Orthophosphate <=> Hypoxanthine + 2-Deoxy-D-ribose 1-phosphate (R02748, EC 2.4.2.1). Catalysed by purine-nucleoside phosphorylase: deoD.
- dAMP <=> dADP. ATP + dAMP <=> ADP + dADP (R01547, EC 2.7.4.3). Catalysed by adenylate kinase: HF295_05515.
- dAMP => Deoxyadenosine. dAMP + H2O <=> Deoxyadenosine + Orthophosphate (R02088, EC 3.1.3.5). Catalysed by 5'/3'-nucleotidase: surE.
- Deoxyadenosine <=> Adenine. Deoxyadenosine + Orthophosphate <=> Adenine + 2-Deoxy-D-ribose 1-phosphate (R02557, EC 2.4.2.1). Catalysed by purine-nucleoside phosphorylase: deoD.
